Lahtvee2016 - Automatically generated model for S. cerevisiae - etoh60_1 (BioModels MODEL1511100006): Nucleotide Salvage Pathway
Organism: Saccharomyces cerevisiae
13 reactions.

reaction | equation | compartment | EC | gene rule | PMID
nucleoside-diphosphatase (GDP) | GDP + H2O → GMP + phosphate | cytosol | - | - | -
nucleoside-diphosphatase (UDP) | UDP + H2O → UMP + phosphate | cytosol | - | - | -
5'-nucleotidase (UMP) | UMP + H2O → uridine + phosphate | cytosol | - | - | -
5'-nucleotidase (IMP) | IMP + H2O → inosine + phosphate | cytosol | - | - | -
ATP diphosphohydrolase | ATP + 2 H2O → AMP + 2 phosphate | cytosol | - | - | -
5'-nucleotidase (CMP) | CMP + H2O → cytidine + phosphate | cytosol | - | - | -
GTP diphosphohydrolase | GTP + 2 H2O → GMP + 2 phosphate | cytosol | - | - | -
nucleoside-diphosphatase (ADP) | ADP + H2O → AMP + phosphate | cytosol | - | - | -
ribonucleoside-triphosphate reductase (ATP) | ATP + reduced thioredoxin → dATP + H2O + oxidized thioredoxin | cytosol | - | - | -
ribonucleoside-triphosphate reductase (GTP) | GTP + reduced thioredoxin ⇌ dGTP + H2O + oxidized thioredoxin | cytosol | - | - | -
ribonucleoside-triphosphate reductase (CTP) | CTP + reduced thioredoxin ⇌ dCTP + H2O + oxidized thioredoxin | cytosol | - | - | -
ribonucleoside-triphosphate reductase (UTP) | dUTP + H2O + oxidized thioredoxin → UTP + reduced thioredoxin | cytosol | - | - | -
UTP diphosphohydrolase | UTP + 2 H2O → UMP + 2 phosphate | cytosol | - | - | -